One subsystem of Pseudomonas_A_stutzeri_MAG_01_testmultiplegenomes (TheMEMOLab/SalmonMicrobialGenomeAtlas_SMGA), a genome-scale metabolic model of an organism or community that the file does not name: 4 reactions and 6 genes.

reaction | equation | compartment | EC | gene rule | PMID
8-amino-7-oxononanoate synthase | L-alanine + H+ + Pimeloyl-CoA <-> 8-Amino-7-oxononanoate + CO2 + CoA | cytosol | 2.3.1.47 | Pseudomonas_A_stutzeri_MAG_01__testmultiplegenomes.RAST.CDS.2472 | -
adenosylmethionine-8-amino-7-oxononanoate transaminase | 8-Amino-7-oxononanoate + S-Adenosyl-L-methionine <-> S-Adenosyl-4-methylthio-2-oxobutanoate + 7,8-Diaminononanoate | cytosol | 2.6.1.62 | Pseudomonas_A_stutzeri_MAG_01__testmultiplegenomes.RAST.CDS.230 or Pseudomonas_A_stutzeri_MAG_01__testmultiplegenomes.RAST.CDS.591 | -
dethiobiotin synthase | ATP + CO2 + 7,8-Diaminononanoate -> ADP + Dethiobiotin + 3 H+ + phosphate | cytosol | 6.3.3.3 | Pseudomonas_A_stutzeri_MAG_01__testmultiplegenomes.RAST.CDS.2469 | -
biotin-carboxyl-carrier-protein:carbon-dioxide ligase (ADP-forming) | Holocarboxylase (biotin covalent bound to Lys residue of apoC) + ATP + Bicarbonate -> ADP + Carboxybiotin-carboxyl-carrier protein + H+ + phosphate | cytosol | - | Pseudomonas_A_stutzeri_MAG_01__testmultiplegenomes.RAST.CDS.876 and Pseudomonas_A_stutzeri_MAG_01__testmultiplegenomes.RAST.CDS.877 | -

Subsystem: Biotin metabolism